One subsystem of Burkholderia.gladioli_3_model (LanCong07/maize), a genome-scale metabolic model of Burkholderia gladioli: 21 reactions and 5 genes.
The model file names no subsystems; reactions are grouped by the subsystem or pathway that their identifiers have in BiGG, VMH, KEGG or MetaCyc, so a group may be only a fragment of its pathway.

reaction | equation | compartment | EC | gene rule | PMID
Ap4A synthetase | 2 ATP + H+ -> P1,P4-Bis(5'-adenosyl) tetraphosphate + Diphosphate | cytosol | 2.7.7 | bin4_fa_9 | -
Ap4A hydrolase | P1,P4-Bis(5'-adenosyl) tetraphosphate + H2O -> 2 ADP + 2 H+ | cytosol | 3.6.1.41 | - | -
Cytidylate kinase (CMP) | ATP + CMP <-> ADP + CDP | cytosol | 2.7.4.14, 2.7.4.25 | - | -
Pyruvate kinase(4) | CDP + H+ + Phosphoenolpyruvate -> CTP + Pyruvate | cytosol | 2.7.1.40 | bin4_fa_17 | -
Ribonucleoside-diphosphate reductase (CDP) | CDP + Reduced thioredoxin -> DCDP + H2O + Oxidized thioredoxin | cytosol | 1.17.4.1 | bin4_fa_16 | -
Nucleoside-diphosphate kinase (ATP:dCDP) | ATP + DCDP <-> ADP + DCTP | cytosol | 2.7.4.6 | - | -
DTMP kinase | ATP + DTMP <-> ADP + DTDP | cytosol | 2.7.4.12, 2.7.4.13, 2.7.4.9 | - | -
RE2954 | DTDP + H+ + Phosphoenolpyruvate -> DTTP + Pyruvate | cytosol | - | bin4_fa_17 | -
Guanylate kinase (GMP:ATP) | ATP + GMP <-> ADP + GDP | cytosol | 2.7.4.8 | - | -
Hypoxanthine dehydrogenase | H2O + Hypoxanthine + NAD+ -> H+ + NADH + Xanthine | cytosol | 1.17.1.4 | bin4_fa_29 | -
Xanthine dehydrogenase | H2O + NAD+ + Xanthine -> H+ + NADH + Urate | cytosol | 1.17.1.4 | bin4_fa_29 | -
Nucleoside-triphosphatase (GTP) | GTP + H2O -> GDP + H+ + Phosphate | cytosol | 3.6.1.15, 3.6.1.5, 3.6.5.1, 3.6.5.2, 3.6.5.3, 3.6.5.4, 3.6.5.5, 3.6.5.6 | bin4_fa_19 | -
Pyruvate kinase(2) | H+ + Phosphoenolpyruvate + UDP -> Pyruvate + UTP | cytosol | 2.7.1.40 | bin4_fa_17 | -
Pyruvate kinase(3) | GDP + H+ + Phosphoenolpyruvate -> GTP + Pyruvate | cytosol | 2.7.1.40 | bin4_fa_17 | -
Ribonucleoside-diphosphate reductase (ADP) | ADP + Reduced thioredoxin -> DADP + H2O + Oxidized thioredoxin | cytosol | 1.17.4.1 | bin4_fa_16 | -
Nucleoside-diphosphate kinase (ATP:dADP) | ATP + DADP <-> ADP + DATP | cytosol | 2.7.4.6 | - | -
Ribonucleoside-diphosphate reductase (GDP) | GDP + Reduced thioredoxin -> DGDP + H2O + Oxidized thioredoxin | cytosol | 1.17.4.1 | bin4_fa_16 | -
Ribonucleoside-diphosphate reductase (UDP) | Reduced thioredoxin + UDP -> DUDP + H2O + Oxidized thioredoxin | cytosol | 1.17.4.1 | bin4_fa_16 | -
Uridylate kinase (dUMP) | ATP + DUMP <-> ADP + DUDP | cytosol | 2.7.4.13, 2.7.4.4, 2.7.4.9 | - | -
Ribonucleoside triphosphate reductase  ATP | ATP + Reduced thioredoxin -> DATP + H2O + Oxidized thioredoxin | cytosol | 1.17.4.2 | - | -
UMP kinase | ATP + UMP <-> ADP + UDP | cytosol | 2.7.4.14, 2.7.4.22, 2.7.4.4 | - | -

Genes: bin4_fa_9, bin4_fa_29, bin4_fa_19, bin4_fa_17, bin4_fa_16

Subsystem: Nucleotide Salvage Pathway